Pathway: Glycine, serine and threonine metabolism - Thalassotalea sp. LPB0316
KEGG pathway thab00260
Organism: Thalassotalea sp. LPB0316 (Prokaryotes > Bacteria > other Gammaproteobacteria > Thalassotalea)
Genes are placed on KEGG's reference pathway by orthology. The organism may not use every step.
Class: Metabolism > Amino acid metabolism

Serine is derived from 3-phospho-D-glycerate, an intermediate of glycolysis, and glycine is derived from serine. Threonine is an essential amino acid, which animals cannot synthesize. In bacteria and plants, threonine is derived from aspartate.

## Threonine biosynthesis, aspartate => homoserine => threonine (module M00018, complete in this genome)
1) L-Aspartate => 4-Phospho-L-aspartate. ATP + L-Aspartate <=> ADP + 4-Phospho-L-aspartate (R00480, EC 2.7.2.4). Catalysed by aspartate kinase: lysC (LP316_09405); bifunctional aspartokinase / homoserine dehydrogenase 1: thrA (LP316_15750).
2) 4-Phospho-L-aspartate => L-Aspartate 4-semialdehyde. L-Aspartate 4-semialdehyde + Orthophosphate + NADP+ <=> 4-Phospho-L-aspartate + NADPH + H+ (R02291, EC 1.2.1.11). Catalysed by aspartate-semialdehyde dehydrogenase: LP316_13405.
3) L-Aspartate 4-semialdehyde <=> L-Homoserine. L-Homoserine + NAD+ <=> L-Aspartate 4-semialdehyde + NADH + H+ (R01773, EC 1.1.1.3). Catalysed by bifunctional aspartokinase / homoserine dehydrogenase 1: thrA. Alternatively: L-Homoserine + NADP+ <=> L-Aspartate 4-semialdehyde + NADPH + H+ (R01775, EC 1.1.1.3). Catalysed by bifunctional aspartokinase / homoserine dehydrogenase 1: thrA.
4) L-Homoserine => O-Phospho-L-homoserine. ATP + L-Homoserine <=> ADP + O-Phospho-L-homoserine (R01771, EC 2.7.1.39). Catalysed by homoserine kinase: thrB (LP316_15745).
5) O-Phospho-L-homoserine => L-Threonine. O-Phospho-L-homoserine + H2O <=> L-Threonine + Orthophosphate (R01466, EC 4.2.3.1). Catalysed by threonine synthase: thrC (LP316_15740).

## Serine biosynthesis, glycerate-3P => serine (module M00020, complete in this genome)
1) 3-Phospho-D-glycerate <=> 3-Phosphonooxypyruvate. 3-Phospho-D-glycerate + NAD+ <=> 3-Phosphonooxypyruvate + NADH + H+ (R01513, EC 1.1.1.95). Catalysed by D-3-phosphoglycerate dehydrogenase / 2-oxoglutarate reductase: serA (LP316_08440).
2) 3-Phosphonooxypyruvate <=> O-Phospho-L-serine. O-Phospho-L-serine + 2-Oxoglutarate <=> 3-Phosphonooxypyruvate + L-Glutamate (R04173, EC 2.6.1.52). Catalysed by phosphoserine aminotransferase: serC (LP316_10690).
3) O-Phospho-L-serine => L-Serine. O-Phospho-L-serine + H2O <=> L-Serine + Orthophosphate (R00582, EC 3.1.3.3). Catalysed by phosphoserine phosphatase: serB (LP316_14665).

## Glycine cleavage system (module M00621, complete in this genome)
1) Glycine + Lipoylprotein <=> [Protein]-S8-aminomethyldihydrolipoyllysine + CO2 (R03425, EC 1.4.4.2). Catalysed by glycine cleavage system P protein (glycine dehydrogenase): gcvP (LP316_15485).
2) [Protein]-S8-aminomethyldihydrolipoyllysine + Tetrahydrofolate <=> Dihydrolipoylprotein + 5,10-Methylenetetrahydrofolate + Ammonia (R04125, EC 2.1.2.10). Catalysed by glycine cleavage system T protein (aminomethyltransferase): gcvT (LP316_15495).
3) Dihydrolipoylprotein => Lipoylprotein. Dihydrolipoylprotein + NAD+ <=> Lipoylprotein + NADH + H+ (R03815, EC 1.8.1.4). Catalysed by dihydrolipoyl dehydrogenase: lpdA (LP316_00745).
4) From the substrate of step 2: Glycine + Tetrahydrofolate => Ammonia + 5,10-Methylenetetrahydrofolate. Glycine + Tetrahydrofolate + NAD+ <=> 5,10-Methylenetetrahydrofolate + Ammonia + CO2 + NADH + H+ (R01221, EC 1.4.1.27). Catalysed by glycine cleavage system P protein (glycine dehydrogenase): gcvP; dihydrolipoyl dehydrogenase: lpdA; glycine cleavage system T protein (aminomethyltransferase): gcvT; glycine cleavage system H protein: gcvH (LP316_15490).

## Further reactions
  Glycine <=> L-Serine. 5,10-Methylenetetrahydrofolate + Glycine + H2O <=> Tetrahydrofolate + L-Serine (R00945, EC 2.1.2.1). Catalysed by glycine hydroxymethyltransferase: LP316_06105.
  L-Serine => Pyruvate. L-Serine <=> Pyruvate + Ammonia (R00220, EC 4.3.1.17, 4.3.1.19). Catalysed by L-serine dehydratase: LP316_12735; threonine dehydratase: ilvA (LP316_02895).
  Glycine <=> L-2-Amino-3-oxobutanoic acid. Acetyl-CoA + Glycine <=> CoA + L-2-Amino-3-oxobutanoic acid (R00371, EC 2.3.1.29). Catalysed by glycine C-acetyltransferase: LP316_04010.
  Glycine <=> Glyoxylate. Glycine + 2-Oxoglutarate <=> Glyoxylate + L-Glutamate (R00372, EC 2.6.1.44). Catalysed by alanine-glyoxylate transaminase / serine-glyoxylate transaminase / serine-pyruvate transaminase: LP316_07880.
  L-Threonine => 2-Oxobutanoate. L-Threonine <=> 2-Oxobutanoate + Ammonia (R00996, EC 4.3.1.19). Catalysed by threonine dehydratase: ilvA.
  L-Threonine => L-2-Amino-3-oxobutanoic acid. L-Threonine + NAD+ <=> L-2-Amino-3-oxobutanoic acid + NADH + H+ (R01465, EC 1.1.1.103). Catalysed by threonine 3-dehydrogenase: tdh (LP316_04015).
  L-Serine <=> Hydroxypyruvate. L-Serine + Pyruvate <=> Hydroxypyruvate + L-Alanine (R00585, EC 2.6.1.51). Catalysed by alanine-glyoxylate transaminase / serine-glyoxylate transaminase / serine-pyruvate transaminase: LP316_07880.
  L-Serine <=> Glycine. L-Serine + Glyoxylate <=> Hydroxypyruvate + Glycine (R00588, EC 2.6.1.45). Catalysed by alanine-glyoxylate transaminase / serine-glyoxylate transaminase / serine-pyruvate transaminase: LP316_07880.
  L-Serine => Phosphatidylserine. CDP-diacylglycerol + L-Serine <=> CMP + Phosphatidylserine (R01800, EC 2.7.8.8). Catalysed by CDP-diacylglycerol---serine O-phosphatidyltransferase: pssA (LP316_00085).
  L-Serine => L-Tryptophan. L-Serine + Indoleglycerol phosphate <=> L-Tryptophan + D-Glyceraldehyde 3-phosphate + H2O (R02722, EC 4.2.1.20). Catalysed by tryptophan synthase alpha chain: trpA (LP316_10000); tryptophan synthase beta chain: trpB (LP316_10005).
  D-Glycerate <=> Hydroxypyruvate. D-Glycerate + NAD+ <=> Hydroxypyruvate + NADH + H+ (R01388, EC 1.1.1.29). Catalysed by glycerate dehydrogenase: LP316_15725.
  D-Glycerate => 3-Phospho-D-glycerate. ATP + D-Glycerate <=> ADP + 3-Phospho-D-glycerate (R01514, EC 2.7.1.31). Catalysed by D-glycerate 3-kinase: LP316_04440.
  2-Phospho-D-glycerate <=> 3-Phospho-D-glycerate (R01518, EC 5.4.2.12). Catalysed by 2,3-bisphosphoglycerate-independent phosphoglycerate mutase: LP316_04230.

## Modules complete in this genome
  Serine biosynthesis, glycerate-3P => serine (M00020)
  Threonine biosynthesis, aspartate => homoserine => threonine (M00018)
  Glycine cleavage system (M00621)
